Butanoate metabolism in Bacillus thuringiensis Bt407
Subsystem of Path2Models BMID000000142354, a genome-scale metabolic model of Bacillus thuringiensis Bt407. It holds 22 reactions and 35 genes.
The model assigns no subsystems; reactions are grouped by the KEGG pathway of their KEGG reaction, so a group may be only a fragment of its pathway. Arrows are two-way because the pipeline did not curate directions.

- H2O + crotonoyl-CoA(4-) ⇌ (S)-3-hydroxybutanoyl-CoA(4-) in the intracellular. (S)-3-Hydroxybutanoyl-CoA hydro-lyase (EC 4.2.1.-, 4.2.1.116, 4.2.1.17, 4.2.1.55), encoded by BTB_c46720.
- H(+) + NADH(2-) + acetoacetyl-CoA(4-) ⇌ (S)-3-hydroxybutanoyl-CoA(4-) + NAD(+) in the intracellular. (S)-3-Hydroxybutanoyl-CoA:NAD+ oxidoreductase (EC 1.1.1.157, 1.1.1.211, 1.1.1.35), encoded by BTB_c52320 or BTB_c55450.
- H(+) + acetoacetyl-CoA(4-) + NADPH ⇌ (S)-3-hydroxybutanoyl-CoA(4-) + NADP(+) in the intracellular. (S)-3-Hydroxybutanoyl-CoA:NADP+ oxidoreductase (EC 1.1.1.157, 1.1.1.35), encoded by BTB_c55450 or BTB_c52320.
- 2 H(+) + succinate(2-) + NADPH ⇌ 4-oxobutanoate + H2O + NADP(+) in the intracellular. Succinate-semialdehyde:NADP+ oxidoreductase (EC 1.2.1.16, 1.2.1.79), encoded by BTB_c03750.
- H(+) + acetoacetyl-CoA(4-) + NADPH ⇌ (R)-3-hydroxybutanoyl-CoA(4-) + NADP(+) in the intracellular. (R)-3-Hydroxybutanoyl-CoA:NADP+ oxidoreductase (EC 1.1.1.36), encoded by BTB_c13600.
- CoA + poly(3-hydroxybutyrate) ⇌ (R)-3-hydroxybutanoyl-CoA(4-) in the intracellular. R04254 (EC 2.3.1.-), encoded by BTB_c13610.
- 2 H(+) + NADH(2-) + succinate(2-) ⇌ 4-oxobutanoate + H2O + NAD(+) in the intracellular. Succinate-semialdehyde:NAD+ oxidoreductase (EC 1.2.1.16, 1.2.1.24), encoded by BTB_c03750.
- (R)-3-hydroxybutanoate + NAD(+) ⇌ H(+) + NADH(2-) + acetoacetate in the intracellular. (R)-3-Hydroxybutanoate:NAD+ oxidoreductase (EC 1.1.1.30), encoded by BTB_c41650.
- acetoacetate + acetyl-CoA(4-) ⇌ (3S)-3-hydroxy-3-methylglutaryl-CoA(5-) in the intracellular. (S)-3-hydroxy-3-methylglutaryl-CoA acetoacetate-lyase (acetyl-CoA-forming) (EC 4.1.3.4), encoded by BTB_c25890.
- H(+) + NADH(2-) + butanoyl-CoA ⇌ butanal + CoA + NAD(+) in the intracellular. butanal:NAD+ oxidoreductase (CoA-acylating) (EC 1.2.1.10, 1.2.1.57), encoded by BTB_c45110.
- 4-oxobutanoate + L-glutamate ⇌ 4-aminobutanoate + 2-oxoglutarate in the intracellular. 4-aminobutanoate:2-oxoglutarate aminotransferase (EC 2.6.1.19), encoded by BTB_c03730.
- 4-oxobutanoate + L-alanine zwitterion ⇌ 4-aminobutanoate + pyruvate in the intracellular. 4-aminobutyrate transaminase (pyruvate dependent) (EC 2.6.1.-, 2.6.1.96), encoded by BTB_c03730.
- H(+) + 2 pyruvate ⇌ CO(2) + 2-acetyllactate in the intracellular. pyruvate:pyruvate acetaldehydetransferase (decarboxylating) (EC 2.2.1.6, 4.1.3.18), encoded by BTB_c09510 or BTB_c14390 or BTB_c14400 or BTB_c18280 or BTB_c18290.
- H(+) + 2-acetyllactate ⇌ CO(2) + (R)-acetoin in the intracellular. 2-Acetolactate carboxy-lyase (EC 4.1.1.5), encoded by BTB_c09530.
- H(+) + CO(2) + reduced ferredoxin + acetyl-CoA(4-) ⇌ CoA + oxidized ferredoxin + pyruvate in the intracellular. pyruvate:ferredoxin 2-oxidoreductase (CoA-acetylating) (EC 1.2.7.-, 1.2.7.1), encoded by BTB_c05050 or BTB_c28900 or BTB_c28910 or BTB_c28920 or BTB_c28930 or BTB_c41030 or BTB_c41040 or BTB_c41050 or BTB_c41060 or BTB_c43040.
- CoA + pyruvate ⇌ acetyl-CoA(4-) + formate in the intracellular. Acetyl-CoA:formate C-acetyltransferase (EC 1.97.1.4, 2.3.1.54), encoded by BTB_c05050 or BTB_c28900 or BTB_c28910 or BTB_c28920 or BTB_c28930 or BTB_c41030 or BTB_c41040 or BTB_c41050 or BTB_c41060 or BTB_c43040.
- CoA + acetoacetyl-CoA(4-) ⇌ 2 acetyl-CoA(4-) in the intracellular. Acetyl-CoA:acetyl-CoA C-acetyltransferase (EC 2.3.1.16, 2.3.1.9), encoded by BTB_c37060 or BTB_c41580 or BTB_c55460.
- acetyl-CoA(4-) + butyrate ⇌ butanoyl-CoA + acetate in the intracellular. Butanoyl-CoA:acetate CoA-transferase (EC 2.8.3.8), encoded by BTB_c23280.
- CoA + butanoyl phosphate(2-) ⇌ butanoyl-CoA + phosphate in the intracellular. butanoyl-CoA:phosphate butanoyltransferase (EC 2.3.1.19), encoded by BTB_c43070.
- diphosphate(3-) + AMP + butanoyl-CoA ⇌ CoA + ATP + butyrate in the intracellular. Butanoate:CoA ligase (AMP-forming) (EC 6.2.1.2, 6.2.1.30), encoded by BTB_c23280.
- ATP + butyrate ⇌ butanoyl phosphate(2-) + ADP in the intracellular. ATP:butanoate 1-phosphotransferase (EC 2.7.2.7), encoded by BTB_c43050.
- succinate(2-) + Ubiquinone ⇌ Ubiquinol + fumarate(2-) in the intracellular. Succinate:ubiquinone oxidoreductase (EC 1.3.5.1), encoded by BTB_c46640 or BTB_c46650 or BTB_c46660.